One subsystem of Path2Models BMID000000142183, a genome-scale metabolic model of Vibrio parahaemolyticus BB22OP: 26 reactions and 46 genes.
The model assigns no subsystems; reactions are grouped by the KEGG pathway of their KEGG reaction, so a group may be only a fragment of its pathway. Arrows are two-way because the pipeline did not curate directions.

- D-fructofuranose 1,6-bisphosphate(4-) <=> D-glyceraldehyde 3-phosphate + glycerone phosphate in the intracellular. D-fructose-1,6-bisphosphate D-glyceraldehyde-3-phosphate-lyase (glycerone-phosphate-forming) (EC 4.1.2.13), encoded by VPBB_2419.
- H(+) + ADP + glycerone phosphate <=> ATP + glycerone in the intracellular. ATP:glycerone phosphotransferase (EC 2.7.1.29), encoded by VPBB_0371.
- H(+) + D-fructofuranose 1,6-bisphosphate(4-) + ADP <=> ATP + beta-D-fructofuranose 6-phosphate(2-) in the intracellular. ATP:D-fructose-6-phosphate 1-phosphotransferase (EC 2.7.1.11), encoded by VPBB_2705 or VPBB_0257 or VPBB_0323.
- H2O + D-fructofuranose 1,6-bisphosphate(4-) <=> beta-D-fructofuranose 6-phosphate(2-) + phosphate in the intracellular. D-Fructose-1,6-bisphosphate 1-phosphohydrolase (EC 3.1.3.11), encoded by VPBB_0257 or VPBB_0323 or VPBB_2705.
- 2-oxoglutarate + O-phospho-L-serine <=> 3-phospho-hydroxypyruvate + L-glutamate in the intracellular. 3-Phosphoserine:2-oxoglutarate aminotransferase (EC 2.6.1.52), encoded by VPBB_1170.
- H(+) + NADH(2-) + 3-phospho-hydroxypyruvate <=> 3-phospho-D-glycerate + NAD(+) in the intracellular. 3-Phospho-D-glycerate:NAD+ 2-oxidoreductase (EC 1.1.1.95), encoded by VPBB_1687 or VPBB_2413.
- 3-phospho-D-glycerate <=> 2-phospho-D-glycerate in the intracellular. 2-Phospho-D-glycerate 2,3-phosphomutase (EC 5.4.2.1, 5.4.2.4), encoded by VPBB_1232 or VPBB_1289 or VPBB_2679.
- H2O + phosphoenolpyruvate <=> 2-phospho-D-glycerate in the intracellular. 2-phospho-D-glycerate hydro-lyase (phosphoenolpyruvate-forming) (EC 4.2.1.11), encoded by VPBB_2385.
- H(+) + NADH(2-) + oxaloacetate <=> NAD(+) + (S)-malate in the intracellular. (S)-malate:NAD+ oxidoreductase (EC 1.1.1.299, 1.1.1.37, 1.1.1.38), encoded by VPBB_0334.
- formate + NAD(+) <=> NADH(2-) + CO(2) in the intracellular. Formate:NAD+ oxidoreductase (EC 1.2.1.2), encoded by VPBB_1418 or VPBB_1419 or VPBB_1420 or VPBB_A0440.
- H(+) + oxaloacetate + phosphate <=> CO(2) + H2O + phosphoenolpyruvate in the intracellular. phosphate:oxaloacetate carboxy-lyase (adding phosphate;phosphoenolpyruvate-forming) (EC 4.1.1.31), encoded by VPBB_2618 or VPBB_0119.
- H(+) + CO(2) + reduced ferredoxin + acetyl-CoA(4-) <=> CoA + oxidized ferredoxin + pyruvate in the intracellular. pyruvate:ferredoxin 2-oxidoreductase (CoA-acetylating) (EC 1.2.7.-, 1.2.7.1), encoded by VPBB_0946 or VPBB_2339 or VPBB_2340 or VPBB_2341 or VPBB_A0593 or VPBB_A0594 or VPBB_A0595 or VPBB_A1430.
- H2O + pyruvate + ATP <=> 2 H(+) + AMP + phosphoenolpyruvate + phosphate in the intracellular. ATP:pyruvate,water phosphotransferase (EC 2.7.9.2), encoded by VPBB_A0343 or VPBB_0364 or VPBB_1875 or VPBB_A0770.
- formate + NADP(+) <=> CO(2) + NADPH in the intracellular. formate:NADP+ oxidoreductase (EC 1.2.1.2, 1.2.1.43), encoded by VPBB_1418 or VPBB_1419 or VPBB_1420 or VPBB_A0440.
- H(+) + NADH(2-) + S-formylglutathionate(1-) <=> S-(hydroxymethyl)glutathione(1-) + NAD(+) in the intracellular. S-(hydroxymethyl)glutathione dehydrogenase (EC 1.-.-.-, 1.1.1.284), encoded by VPBB_A0064.
- H(+) + NADH(2-) + formaldehyde <=> methanol + NAD(+) in the intracellular. methanol:NAD+ oxidoreductase (EC 1.1.1.244), encoded by VPBB_A0285 or VPBB_A0408 or VPBB_A0708 or VPBB_A1291.
- hydrogen peroxide + formaldehyde <=> methanol + dioxygen in the intracellular. Methanol:oxygen oxidereductase (EC 1.1.3.13), encoded by VPBB_A0285 or VPBB_A0408 or VPBB_A0708 or VPBB_A1291.
- 2 H(+) + 2 ferrocytochrome c + formaldehyde <=> methanol + 2 ferricytochrome c in the intracellular. methanol:ferricytochrome-c oxidoreductase (EC 1.1.2.7), encoded by VPBB_A0285 or VPBB_A0408 or VPBB_A0708 or VPBB_A1291.
- H2O + O-phospho-L-serine <=> L-serine + phosphate in the intracellular. O-phospho-L-serine phosphohydrolase (EC 3.1.3.2, 3.1.3.26, 3.1.3.3, 3.1.3.8), encoded by VPBB_2257.
- L-serine + glyoxylate <=> glycine + 3-hydroxypyruvate in the intracellular. L-Serine:glyoxylate aminotransferase (EC 2.6.1.45), encoded by VPBB_2534 or VPBB_0686 or VPBB_A0750.
- (6R)-5,10-methylenetetrahydrofolate + H2O + glycine <=> L-serine + (6S)-5,6,7,8-tetrahydrofolate in the intracellular. 5,10-Methylenetetrahydrofolate:glycine hydroxymethyltransferase (EC 2.1.2.1), encoded by VPBB_0686 or VPBB_A0750 or VPBB_A0752.
- H2O + glycine + 5,10-methylenetetrahydromethanopterin(3-) <=> L-serine + 5,6,7,8-tetrahydromethanopterin(3-) in the intracellular. 5,10-methylenetetrahydromethanopterin:glycine hydroxymethyltransferase (EC 2.1.2.-, 2.1.2.1), encoded by VPBB_0686 or VPBB_A0750.
- CoA + acetyl phosphate(2-) <=> acetyl-CoA(4-) + phosphate in the intracellular. acetyl-CoA:phosphate acetyltransferase (EC 2.3.1.8), encoded by VPBB_1919.
- diphosphate(3-) + AMP + acetyl-CoA(4-) <=> CoA + acetate + ATP in the intracellular. Acetate:CoA ligase (AMP-forming) (EC 6.2.1.1), encoded by VPBB_2727.
- acetyl phosphate(2-) + ADP <=> acetate + ATP in the intracellular. ATP:acetate phosphotransferase (EC 2.7.2.1, 2.7.2.15), encoded by VPBB_1918 or VPBB_A0558.
- H2O + S-formylglutathionate(1-) <=> H(+) + formate + glutathione in the intracellular. S-Formylglutathione hydrolase (EC 3.1.2.12), encoded by VPBB_A0063.

Genes: VPBB_2419, VPBB_2385, VPBB_1232, VPBB_1289, VPBB_2679, VPBB_2705, VPBB_0257, VPBB_0323, VPBB_2727, VPBB_0334, VPBB_2534, VPBB_0686, VPBB_A0750, VPBB_1687, VPBB_2413, VPBB_1170, VPBB_2257, VPBB_A0752, VPBB_1919, VPBB_1918, VPBB_A0558, VPBB_0371, VPBB_2618, VPBB_0119, VPBB_A0343, VPBB_0364, VPBB_1875, VPBB_A0770, VPBB_1418, VPBB_1419, VPBB_1420, VPBB_A0440, VPBB_A0063, VPBB_A0064, VPBB_A0285, VPBB_A0408, VPBB_A0708, VPBB_A1291, VPBB_0946, VPBB_2339, VPBB_2340, VPBB_2341, VPBB_A0593, VPBB_A0594, VPBB_A0595, VPBB_A1430

Subsystem: Methane metabolism